AGORA2 Proteus mirabilis PR03: CoA synthesis
Organism: Proteus mirabilis PR03
13 reactions and 12 genes.
Reactions are grouped by the subsystem they have in other AGORA2 strains.

1. ATP:Pantothenate 4-Phosphotransferase (r0578), EC 2.7.1.33
   ATP + pantetheine <-> ADP + H+ + Pantetheine 4-phosphate  (cytoplasm)
   Genes: 1279010.3.2583_7.peg

2. Phosphopantetheine Adenylyltransferase (Ec 2.7.7.3) (PTPAT)
   ATP + H+ + Pantetheine 4-phosphate -> Dephospho-CoA + Diphosphate  (cytoplasm)
   Genes: 1279010.3.189_15.peg

3. Dephospho Coenzyme A Kinase (DPCOAK), EC 2.7.1.24
   ATP + Dephospho-CoA -> ADP + CoA + H+  (cytoplasm)
   Genes: 1279010.3.930_12.peg

4. 2 dehydropantoate formaldehyde lyase 3 methyl 2 oxobutanoate forming (2DHPL)
   2-Dehydropantoate <-> 3-methyl-2-oxobutanoate + formaldehyde  (cytoplasm)
   Genes: G420_RS0116040

5. 3-methyl-2-oxobutanoate hydroxymethyltransferase (MOHMT), EC 2.1.2.11
   3-methyl-2-oxobutanoate + H2O + 5,10-Methylenetetrahydrofolate -> 2-Dehydropantoate + 5,6,7,8-Tetrahydrofolate  (cytoplasm)
   Genes: 1279010.3.1680.peg

6. 2-dehydropantoate 2-reductase (DPR), EC 1.1.1.169
   2-Dehydropantoate + H+ + NADPH -> NADP+ + (R)-Pantoate  (cytoplasm)
   Genes: 1279010.3.2901.peg

7. pantothenate synthase (PANTS), EC 6.3.2.1
   beta-alanine + ATP + (R)-Pantoate -> AMP + H+ + (R)-Pantothenate + Diphosphate  (cytoplasm)
   Genes: 1279010.3.1681.peg

8. Pantothenate Kinase (PNTK), EC 2.7.1.33
   ATP + (R)-Pantothenate -> D-4-Phosphopantothenate + ADP + H+  (cytoplasm)
   Genes: 1279010.3.2583_7.peg

9. Phosphopantothenate-Cysteine Ligase (PPNCL3), EC 6.3.2.-, 6.3.2.5
   D-4-Phosphopantothenate + ATP + L-cysteine -> N-((R)-4-Phosphopantothenoyl)-L-cysteine + AMP + H+ + Diphosphate  (cytoplasm)
   Genes: G420_RS0100885

10. Phosphopantothenoylcysteine Decarboxylase (PPCDC), EC 4.1.1.36
   N-((R)-4-Phosphopantothenoyl)-L-cysteine + H+ -> CO2 + Pantetheine 4-phosphate  (cytoplasm)
   Genes: 1279010.3.179.peg

11. (R)-4-Phosphopantothenate:L-Cysteine Ligase Ec:6.3.2.5 (r0671)
   D-4-Phosphopantothenate + CTP + L-cysteine -> N-((R)-4-Phosphopantothenoyl)-L-cysteine + CMP + H+ + Diphosphate  (cytoplasm)
   Genes: 1279010.3.179.peg

12. acyl-carrier protein synthase (ACPS1), EC 2.7.8.7
   apoprotein + CoA -> acyl carrier protein + H+ + adenosine 3,5-bismonophosphate(4-)  (cytoplasm)
   Genes: G420_RS0102680 or G420_RS0103595

13. [acyl-carrier-protein] phosphodiesterase (ACPpds), EC 3.1.4.14
   acyl carrier protein + H2O -> apoprotein + H+ + Pantetheine 4-phosphate  (cytoplasm)
   Genes: G420_RS0114755

Genes: G420_RS0116040, G420_RS0102680, G420_RS0103595, G420_RS0114755, 1279010.3.930_12.peg, 1279010.3.2901.peg, 1279010.3.1680.peg, 1279010.3.1681.peg, 1279010.3.2583_7.peg, 1279010.3.179.peg, G420_RS0100885, 1279010.3.189_15.peg